test_dfba_model (Halo-GEM): nicotine degradation IV;nicotine degradation II (pyrrolidine pathway)
Organism: an organism that the file does not name
6 reactions and 2 genes.

reaction | equation | compartment | EC | gene rule | PMID
pseudooxynicotine oxidase;pesudooxynicotine oxidase (arm) | pseudooxynicotine + H2O + O2 => pmet_RXN-13088 | cytosol | - | - | -
pseudooxynicotine oxidase;pesudooxynicotine oxidase (No1) | pmet_RXN-13088 + 8.07703e-06 prot_TD01GL002061 => 4-oxo-4-(pyridin-3-yl)butanal + Hydrogen peroxide + methylamine | cytosol | 1.4.3.24 | TD01GL002061 | -
3-succinoylsemialdehyde-pyridine dehydrogenase (arm) | 4-oxo-4-(pyridin-3-yl)butanal + H2O + NADP+ => pmet_RXN-13089 | cytosol | - | - | -
3-succinoylsemialdehyde-pyridine dehydrogenase (No1) | pmet_RXN-13089 + 3.67444e-06 prot_TD01GL002061 => 4-oxo-4-(3-pyridyl)-butanoate + NADPH + 2 H+ | cytosol | 1.2.1.83 | TD01GL002061 | -
3-succinoylsemialdehyde-pyridine dehydrogenase (No2) | pmet_RXN-13089 + 3.28425e-06 prot_TD01GL002060 => 4-oxo-4-(3-pyridyl)-butanoate + NADPH + 2 H+ | cytosol | 1.2.1.83 | TD01GL002060 | -
pseudooxynicotine oxidase;pesudooxynicotine oxidase (No2) | pmet_RXN-13088 + 3.81495e-05 prot_TD01GL002060 => 4-oxo-4-(pyridin-3-yl)butanal + Hydrogen peroxide + methylamine | cytosol | 1.4.3.24 | TD01GL002060 | -